v4.1.2 (JBiaggi/GECKO): Butanoate metabolism
Organism: Yarrowia lipolytica
13 reactions and 8 genes.

- 0.169605 prot_Q6CDI5 [cytoplasm] + 2-oxobutanoate [mitochondrion] + H+ [mitochondrion] + pyruvate [mitochondrion] -> (S)-2-acetyl-2-hydroxybutanoate [mitochondrion] + CO2 [mitochondrion]. 2-aceto-2-hydroxybutanoate synthase (EC 2.2.1.6), encoded by YALI0C00253g. PMID 8972574. Reaction included due to orthology and bidirectional BLAST with S. cerevisiae gene, added by getModelFromHomology, manual curated grRules
- 0.0731221 prot_Q6CCG2 [cytoplasm] + 0.169605 prot_Q6CDI5 [cytoplasm] + 2-oxobutanoate [mitochondrion] + H+ [mitochondrion] + pyruvate [mitochondrion] -> (S)-2-acetyl-2-hydroxybutanoate [mitochondrion] + CO2 [mitochondrion]. 2-aceto-2-hydroxybutanoate synthase (EC 2.2.1.6), encoded by YALI0C09636g and YALI0C00253g. PMID 8972574. Reaction included due to orthology and bidirectional BLAST with S. cerevisiae gene, added by getModelFromHomology, manual curated grRules
- 0.169605 prot_Q6CDI5 [cytoplasm] + H+ [mitochondrion] + 2 pyruvate [mitochondrion] -> 2-acetyllactic acid [mitochondrion] + CO2 [mitochondrion]. acetolactate synthase (EC 2.2.1.6), encoded by YALI0C00253g. PMID 8972574. Reaction included due to orthology and bidirectional BLAST with S. cerevisiae gene, added by getModelFromHomology, manual curated grRules
- 0.0731221 prot_Q6CCG2 [cytoplasm] + 0.169605 prot_Q6CDI5 [cytoplasm] + H+ [mitochondrion] + 2 pyruvate [mitochondrion] -> 2-acetyllactic acid [mitochondrion] + CO2 [mitochondrion]. acetolactate synthase (EC 2.2.1.6), encoded by YALI0C09636g and YALI0C00253g. PMID 8972574. Reaction included due to orthology and bidirectional BLAST with S. cerevisiae gene, added by getModelFromHomology, manual curated grRules
- 2.24761e-06 prot_Q6CFB6 + 2 acetyl-CoA -> acetoacetyl-CoA + CoA in the cytoplasm. acetyl-CoA C-acetyltransferase (EC 2.3.1.9), encoded by YALI0B08536g.
- 2.95713 prot_Q6BZW0 + acetoacetyl-CoA + acetyl-CoA + H2O -> 3-hydroxy-3-methylglutaryl-CoA + CoA + H+ in the cytoplasm. hydroxymethylglutaryl CoA synthase (EC 2.3.3.10), encoded by YALI0F30481g. Reaction included due to orthology and bidirectional BLAST with S. cerevisiae gene, added by getModelFromHomology
- 2.29761e-06 prot_Q6L8K7 + 2 acetyl-CoA -> acetoacetyl-CoA + CoA in the cytoplasm. acetyl-CoA C-acetyltransferase (EC 2.3.1.9), encoded by YALI0E11099g.
- 2.24761e-06 prot_Q6CFB6 [cytoplasm] + 2 acetyl-CoA [mitochondrion] -> acetoacetyl-CoA [mitochondrion] + CoA [mitochondrion]. acetyl-CoA C-acetyltransferase (EC 2.3.1.9), encoded by YALI0B08536g.
- 2.95713 prot_Q6BZW0 [cytoplasm] + acetoacetyl-CoA [mitochondrion] + acetyl-CoA [mitochondrion] + H2O [mitochondrion] -> 3-hydroxy-3-methylglutaryl-CoA [mitochondrion] + CoA [mitochondrion] + H+ [mitochondrion]. hydroxymethylglutaryl CoA synthase (EC 2.3.3.10), encoded by YALI0F30481g. Reaction included due to orthology and bidirectional BLAST with S. cerevisiae gene, added by getModelFromHomology
- 2.29761e-06 prot_Q6L8K7 [cytoplasm] + 2 acetyl-CoA [mitochondrion] -> acetoacetyl-CoA [mitochondrion] + CoA [mitochondrion]. acetyl-CoA C-acetyltransferase (EC 2.3.1.9), encoded by YALI0E11099g.
- 0.32122 prot_Q6C5G6 + 2-oxoglutarate + gamma-aminobutyrate -> L-glutamate + succinic semialdehyde in the cytoplasm. 4-aminobutyrate transaminase (EC 2.6.1.19), encoded by YALI0E18238g. PMID 10590462. Reaction included due to bidirectional BLAST with S. cerevisiae gene, added by getModelFromHomology
- 0.286032 prot_Q6C2F2 + H+ + L-glutamate -> CO2 + gamma-aminobutyrate in the cytoplasm. glutamate decarboxylase (EC 4.1.1.15), encoded by YALI0F08415g. PMID 11031268. Reaction included due to orthology and bidirectional BLAST with S. cerevisiae gene, added by getModelFromHomology
- 0.674779 prot_Q6C0B4 + H2O + NADP(+) + succinic semialdehyde -> 2 H+ + NADPH + succinate in the cytoplasm. succinate-semialdehyde dehydrogenase (NADP) (EC 1.2.1.16), encoded by YALI0F26191g. PMID 11031268. Reaction included due to bidirectional BLAST with S. cerevisiae gene, added by getModelFromHomology